Gut microbiome atlas model msp_0543c: Valine, leucine and isoleucine degradation
Organism: Alistipes sp. CHKCI003 (metagenomic species pangenome msp_0543c)
7 reactions.
The model file names no subsystems; reactions are grouped by the subsystem or pathway that their identifiers have in BiGG, VMH, KEGG or MetaCyc, so a group may be only a fragment of its pathway.

1. (R)-2-Methyl-3-oxopropanoyl-CoA CoA-carbonylmutase, EC 5.4.99.2
   L-methylmalonyl-CoA <-> Succinyl-CoA  (cytosol)

2. L-Leucine:2-oxoglutarate aminotransferase, EC 2.6.1.42, 2.6.1.6, 2.6.1.67
   2-Oxoglutarate + L-Leucine <-> L-Glutamate + 4MOP  (cytosol)

3. L-Valine:2-oxoglutarate aminotransferase, EC 2.6.1.42, 2.6.1.6
   2-Oxoglutarate + L-Valine <-> L-Glutamate + 3-Methyl-2-oxobutanoate  (cytosol)

4. L-Isoleucine:2-oxoglutarate aminotransferase, EC 2.6.1.42
   2-Oxoglutarate + L-Isoleucine <-> L-Glutamate + 3MOP  (cytosol)

5. Propanoyl-CoA:carbon-dioxide ligase (ADP-forming), EC 6.4.1.3
   ATP + Propionyl-CoA + H2CO3 -> ADP + Phosphate + H+ + D-methylmalonyl-CoA  (cytosol)

6. (R)-2-Methyl-3-oxopropanoyl-CoA 2-epimerase, EC 5.1.99.1
   L-methylmalonyl-CoA <-> D-methylmalonyl-CoA  (cytosol)

7. 3-Methylbutanoyl-CoA:(acceptor) 2,3-oxidoreductase, EC 1.3.99.3, 1.3.99.10
   FADH2 + Dimethylacryloyl-CoA -> FAD + Isovaleryl-CoA  (cytosol)